One subsystem of GCA_036503815.1 (dienerlab/2026_strain_course), a genome-scale metabolic model of an organism or community that the file does not name: 63 reactions and 17 genes.

reaction | equation | compartment | EC | gene rule | PMID
ATP:D-fructose 6-phosphotransferase | ATP + D-Fructose -> H+ + ADP + D-fructose-6-phosphate | cytosol | 2.7.1.1, 2.7.1.2 | AP027764_1_1418 or AP027764_1_1444 | -
ATP:D-fructose-6-phosphate 1-phosphotransferase | ATP + D-fructose-6-phosphate -> H+ + ADP + D-fructose-1,6-bisphosphate | cytosol | 2.7.1.11 | AP027764_1_2153 or AP027764_1_4341 | -
D-fructose-1,6-bisphosphate D-glyceraldehyde-3-phosphate-lyase (glycerone-phosphate-forming) | D-fructose-1,6-bisphosphate <-> Glycerone-phosphate + Glyceraldehyde3-phosphate | cytosol | 4.1.2.13 | AP027764_1_1706 or AP027764_1_1707 or AP027764_1_507 or AP027764_1_626 or AP027764_1_842 | -
sn-Glycerol-3-phosphate:NAD+ 2-oxidoreductase | H+ + NADH + Glycerone-phosphate -> NAD + Glycerol-3-phosphate | cytosol | 1.1.1.94 | AP027764_1_112 | -
Sedoheptulose 1,7-bisphosphate D-glyceraldehyde-3-phosphate-lyase | Sedoheptulose 1,7-bisphosphate <-> Glycerone-phosphate + D-Erythrose4-phosphate | cytosol | 4.1.2.13 | AP027764_1_1706 or AP027764_1_1707 or AP027764_1_507 or AP027764_1_626 or AP027764_1_842 | -
D-Fructose 1-phosphate D-glyceraldehyde-3-phosphate-lyase | D-fructose-1-phosphate <-> Glycerone-phosphate + D-Glyceraldehyde | cytosol | 4.1.2.13 | AP027764_1_1706 or AP027764_1_1707 or AP027764_1_507 or AP027764_1_626 or AP027764_1_842 | -
beta-D-fructose-1,6-bisphosphate D-glyceraldehyde-3-phosphate-lyase (glycerone-phosphate-forming) | 1,6-di-O-phosphonato-beta-D-fructofuranose <-> Glycerone-phosphate + Glyceraldehyde3-phosphate | cytosol | 4.1.2.13 | AP027764_1_1706 or AP027764_1_1707 or AP027764_1_507 or AP027764_1_626 or AP027764_1_842 | -
CTP:D-fructose-6-phosphate 1-phosphotransferase | CTP + D-fructose-6-phosphate -> H+ + CDP + D-fructose-1,6-bisphosphate | cytosol | 2.7.1.11 | AP027764_1_2153 or AP027764_1_4341 | -
UTP:D-fructose-6-phosphate 1-phosphotransferase | UTP + D-fructose-6-phosphate -> H+ + UDP + D-fructose-1,6-bisphosphate | cytosol | 2.7.1.11 | AP027764_1_2153 or AP027764_1_4341 | -
ITP:D-fructose-6-phosphate 1-phosphotransferase | ITP + D-fructose-6-phosphate -> H+ + IDP + D-fructose-1,6-bisphosphate | cytosol | 2.7.1.11 | AP027764_1_2153 or AP027764_1_4341 | -
D-glucose-6-phosphate aldose-ketose-isomerase | D-glucose-6-phosphate <-> D-fructose-6-phosphate | cytosol | 5.3.1.9 | AP027764_1_4239 or AP027764_1_940 | -
beta-D-Glucose 6-phosphate ketol-isomerase | beta-D-Glucose 6-phosphate <-> D-fructose-6-phosphate | cytosol | 5.3.1.9 | AP027764_1_4239 or AP027764_1_940 | -
ITP:D-fructose 6-phosphotransferase | D-Fructose + ITP -> H+ + IDP + D-fructose-6-phosphate | cytosol | 2.7.1.1, 2.7.1.2 | AP027764_1_1418 | -
dATP:D-fructose 6-phosphotransferase | D-Fructose + dATP -> H+ + D-fructose-6-phosphate + dADP | cytosol | 2.7.1.1, 2.7.1.2 | AP027764_1_1418 | -
ATP:D-mannose 6-phosphotransferase | ATP + D-Mannose -> H+ + ADP + D-mannose-6-phosphate | cytosol | 2.7.1.1, 2.7.1.2 | AP027764_1_1418 | -
ITP:D-mannose 6-phosphotransferase | ITP + D-Mannose -> H+ + IDP + D-mannose-6-phosphate | cytosol | 2.7.1.1, 2.7.1.2 | AP027764_1_1418 | -
dATP:D-mannose 6-phosphotransferase | dATP + D-Mannose -> H+ + D-mannose-6-phosphate + dADP | cytosol | 2.7.1.1, 2.7.1.2 | AP027764_1_1418 | -
ATP:beta-D-glucose 6-phosphotransferase | beta-D-Glucose + ATP -> H+ + ADP + beta-D-Glucose 6-phosphate | cytosol | 2.7.1.1, 2.7.1.2 | AP027764_1_1418 | -
alpha-D-Glucose 6-phosphate ketol-isomerase | D-glucose-6-phosphate <-> beta-D-Glucose 6-phosphate | cytosol | 5.3.1.9 | AP027764_1_4239 or AP027764_1_940 | -
ATP:Sedoheptulose 7-phosphate 1-phosphotransferase | ATP + Sedoheptulose7-phosphate -> H+ + ADP + Sedoheptulose 1,7-bisphosphate | cytosol | 2.7.1.11 | AP027764_1_2153 or AP027764_1_4341 | -
CTP:Sedoheptulose 7-phosphate 1-phosphotransferase | CTP + Sedoheptulose7-phosphate -> H+ + CDP + Sedoheptulose 1,7-bisphosphate | cytosol | 2.7.1.11 | AP027764_1_2153 or AP027764_1_4341 | -
UTP:Sedoheptulose 7-phosphate 1-phosphotransferase | UTP + Sedoheptulose7-phosphate -> H+ + UDP + Sedoheptulose 1,7-bisphosphate | cytosol | 2.7.1.11 | AP027764_1_2153 or AP027764_1_4341 | -
ITP:Sedoheptulose 7-phosphate 1-phosphotransferase | ITP + Sedoheptulose7-phosphate -> H+ + IDP + Sedoheptulose 1,7-bisphosphate | cytosol | 2.7.1.11 | AP027764_1_2153 or AP027764_1_4341 | -
ATP:D-glucosamine 6-phosphotransferase | ATP + GLUM -> H+ + ADP + D-Glucosamine phosphate | cytosol | 2.7.1.1, 2.7.1.2 | AP027764_1_1418 | -
ITP:D-glucosamine 6-phosphotransferase | ITP + GLUM -> H+ + IDP + D-Glucosamine phosphate | cytosol | 2.7.1.1, 2.7.1.2 | AP027764_1_1418 | -
dATP:D-glucosamine 6-phosphotransferase | dATP + GLUM -> H+ + D-Glucosamine phosphate + dADP | cytosol | 2.7.1.1, 2.7.1.2 | AP027764_1_1418 | -
ATP:D-hexose 6-phosphotransferase | ATP + D-Hexose -> ADP + D-Hexose 6-phosphate | cytosol | 2.7.1.1, 2.7.1.2 | AP027764_1_1418 | -
ITP:D-hexose 6-phosphotransferase | ITP + D-Hexose -> IDP + D-Hexose 6-phosphate | cytosol | 2.7.1.1, 2.7.1.2 | AP027764_1_1418 | -
dATP:D-hexose 6-phosphotransferase | dATP + D-Hexose -> dADP + D-Hexose 6-phosphate | cytosol | 2.7.1.1, 2.7.1.2 | AP027764_1_1418 | -
ATP:D-hexose 6-phosphotransferase | ATP + Sorbitol -> H+ + ADP + Sorbitol 6-phosphate | cytosol | 2.7.1.1, 2.7.1.2 | AP027764_1_1418 | -
ITP:D-hexose 6-phosphotransferase | ITP + Sorbitol -> H+ + IDP + Sorbitol 6-phosphate | cytosol | 2.7.1.1, 2.7.1.2 | AP027764_1_1418 | -
dATP:D-hexose 6-phosphotransferase | Sorbitol + dATP -> H+ + dADP + Sorbitol 6-phosphate | cytosol | 2.7.1.1, 2.7.1.2 | AP027764_1_1418 | -
ATP:D-tagatose-6-phosphate 1-phosphotransferase | ATP + D-Tagatose 6-phosphate -> H+ + ADP + D-Tagatose 1,6-biphosphate | cytosol | 2.7.1.11 | AP027764_1_2153 or AP027764_1_4341 | -
CTP:D-Tagatose 6-phosphate 1-phosphotransferase | CTP + D-Tagatose 6-phosphate -> H+ + CDP + D-Tagatose 1,6-biphosphate | cytosol | 2.7.1.11 | AP027764_1_2153 or AP027764_1_4341 | -
UTP:D-Tagatose 6-phosphate 1-phosphotransferase | UTP + D-Tagatose 6-phosphate -> H+ + UDP + D-Tagatose 1,6-biphosphate | cytosol | 2.7.1.11 | AP027764_1_2153 or AP027764_1_4341 | -
ITP:D-Tagatose 6-phosphate 1-phosphotransferase | ITP + D-Tagatose 6-phosphate -> H+ + IDP + D-Tagatose 1,6-biphosphate | cytosol | 2.7.1.11 | AP027764_1_2153 or AP027764_1_4341 | -
D-glucose transport in via proton symport | D-Glucose [extracellular space] + H+ [extracellular space] -> H+ [cytosol] + D-Glucose [cytosol] | several | - | AP027764_1_1621 or AP027764_1_38 or AP027764_1_56 or AP027764_1_824 or AP027764_1_986 | -
ATP:D-glucose 6-phosphotransferase | D-Glucose + ATP -> H+ + ADP + D-glucose-6-phosphate | cytosol | 2.7.1.1, 2.7.1.2 | AP027764_1_1418 | -
ITP:D-glucose 6-phosphotransferase | D-Glucose + ITP -> H+ + D-glucose-6-phosphate + IDP | cytosol | 2.7.1.1, 2.7.1.2 | AP027764_1_1418 | -
dATP:D-glucose 6-phosphotransferase | D-Glucose + dATP -> H+ + D-glucose-6-phosphate + dADP | cytosol | 2.7.1.1, 2.7.1.2 | AP027764_1_1418 | -
ITP:D-glucose 6-phosphotransferase | ITP + ALPHA-D-GLUCOSE -> H+ + IDP + 6-O-phosphonato-alpha-D-glucopyranose | cytosol | 2.7.1.1, 2.7.1.2 | AP027764_1_1418 | -
alpha-D-Glucose 6-phosphate ketol-isomerase | 6-O-phosphonato-alpha-D-glucopyranose <-> 6-O-phosphonato-beta-D-fructofuranose | cytosol | 5.3.1.9 | AP027764_1_4239 or AP027764_1_940 | -
CTP:D-fructose-6-phosphate 1-phosphotransferase | CTP + 6-O-phosphonato-beta-D-fructofuranose -> H+ + CDP + 1,6-di-O-phosphonato-beta-D-fructofuranose | cytosol | 2.7.1.11 | AP027764_1_2153 or AP027764_1_4341 | -
UTP:D-fructose-6-phosphate 1-phosphotransferase | UTP + 6-O-phosphonato-beta-D-fructofuranose -> H+ + UDP + 1,6-di-O-phosphonato-beta-D-fructofuranose | cytosol | 2.7.1.11 | AP027764_1_2153 or AP027764_1_4341 | -
ITP:D-fructose-6-phosphate 1-phosphotransferase | ITP + 6-O-phosphonato-beta-D-fructofuranose -> H+ + IDP + 1,6-di-O-phosphonato-beta-D-fructofuranose | cytosol | 2.7.1.11 | AP027764_1_2153 or AP027764_1_4341 | -
ATP:D-fructose-6-phosphate 1-phosphotransferase | ATP + 6-O-phosphonato-beta-D-fructofuranose -> H+ + ADP + 1,6-di-O-phosphonato-beta-D-fructofuranose | cytosol | 2.7.1.11 | AP027764_1_2153 or AP027764_1_4341 | -
ITP:D-glucose 6-phosphotransferase | beta-D-Glucose + ITP -> H+ + IDP + beta-D-Glucose 6-phosphate | cytosol | 2.7.1.1, 2.7.1.2 | AP027764_1_1418 | -
ATP:D-fructose 6-phosphotransferase | ATP + D-Fructose -> H+ + ADP + 6-O-phosphonato-beta-D-fructofuranose | cytosol | 2.7.1.1, 2.7.1.2 | AP027764_1_1418 or AP027764_1_1444 | -
ITP:D-fructose 6-phosphotransferase | D-Fructose + ITP -> H+ + IDP + 6-O-phosphonato-beta-D-fructofuranose | cytosol | 2.7.1.1, 2.7.1.2 | AP027764_1_1418 | -
dATP:D-glucose 6-phosphotransferase | dATP + ALPHA-D-GLUCOSE -> H+ + dADP + 6-O-phosphonato-alpha-D-glucopyranose | cytosol | 2.7.1.1, 2.7.1.2 | AP027764_1_1418 | -
dATP:D-glucose 6-phosphotransferase | beta-D-Glucose + dATP -> H+ + dADP + beta-D-Glucose 6-phosphate | cytosol | 2.7.1.1, 2.7.1.2 | AP027764_1_1418 | -
dATP:D-fructose 6-phosphotransferase | D-Fructose + dATP -> H+ + dADP + 6-O-phosphonato-beta-D-fructofuranose | cytosol | 2.7.1.1, 2.7.1.2 | AP027764_1_1418 | -
ATP:D-mannose 6-phosphotransferase | ATP + ALPHA-D-MANNOSE -> H+ + ADP + D-mannose-6-phosphate | cytosol | 2.7.1.1, 2.7.1.2 | AP027764_1_1418 | -
ATP:D-mannose 6-phosphotransferase | ATP + beta-D-Mannose -> H+ + ADP + D-mannose-6-phosphate | cytosol | 2.7.1.1, 2.7.1.2 | AP027764_1_1418 | -
ITP:D-mannose 6-phosphotransferase | ITP + ALPHA-D-MANNOSE -> H+ + IDP + D-mannose-6-phosphate | cytosol | 2.7.1.1, 2.7.1.2 | AP027764_1_1418 | -
ITP:D-mannose 6-phosphotransferase | ITP + beta-D-Mannose -> H+ + IDP + D-mannose-6-phosphate | cytosol | 2.7.1.1, 2.7.1.2 | AP027764_1_1418 | -
dATP:D-mannose 6-phosphotransferase | dATP + ALPHA-D-MANNOSE -> H+ + D-mannose-6-phosphate + dADP | cytosol | 2.7.1.1, 2.7.1.2 | AP027764_1_1418 | -
dATP:D-mannose 6-phosphotransferase | dATP + beta-D-Mannose -> H+ + D-mannose-6-phosphate + dADP | cytosol | 2.7.1.1, 2.7.1.2 | AP027764_1_1418 | -
ATP:alpha-D-glucose 6-phosphotransferase | ATP + ALPHA-D-GLUCOSE -> H+ + ADP + 6-O-phosphonato-alpha-D-glucopyranose | cytosol | 2.7.1.1, 2.7.1.2 | AP027764_1_1418 | -
ATP:D-glucosamine 6-phosphotransferase | ATP + beta-D-Glucosamine -> H+ + ADP + D-Glucosamine phosphate | cytosol | 2.7.1.1, 2.7.1.2 | AP027764_1_1418 | -
ITP:D-glucosamine 6-phosphotransferase | ITP + beta-D-Glucosamine -> H+ + IDP + D-Glucosamine phosphate | cytosol | 2.7.1.1, 2.7.1.2 | AP027764_1_1418 | -
dATP:D-glucosamine 6-phosphotransferase | dATP + beta-D-Glucosamine -> H+ + D-Glucosamine phosphate + dADP | cytosol | 2.7.1.1, 2.7.1.2 | AP027764_1_1418 | -
ATP:D-fructose 6-phosphotransferase | ATP + FRUCTOSE -> H+ + ADP + 6-O-phosphonato-beta-D-fructofuranose | cytosol | 2.7.1.1, 2.7.1.2 | AP027764_1_1418 or AP027764_1_1444 | -

Subsystem: 1,3-propanediol biosynthesis (engineered)